Glycerophospholipid metabolism in Escherichia coli O104 H4 str 11 4623 (part 2 of 2)
Subsystem of AGORA2 Escherichia coli O104 H4 str 11 4623, a genome-scale metabolic model of Escherichia coli O104 H4 str 11 4623, version 2.01. It holds 205 reactions and 76 genes.

reaction | equation | compartment | EC | gene rule | PMID
PSDAI17: anteisoheptadecanoyl-phosphatidylserine decarboxylase | H+ + Phosphatidylserine (14-methyl-hexadecanoyl, anteiso-C17) → CO2 + Phosphatidylethanolamine (14-methyl-hexadecanoyl, anteiso-C17) | cytosol | 4.1.1.65 | EUJG_RS07295 | -
G3PATI14: isotetradecanoyl-glycerol-3-phosphate O-acyltransferase | Glycerol 3-phosphate + H+ + fa1coa,Iso-C14:0 CoA Isotetradecanoyl-CoA → 1-isotetradecanoyl-sn-glycerol 3-phosphate (12-methyl-tridecanoyl, iso-C14) + CoA | cytosol | 2.3.1.15 | (EUJG_RS08075 or WP_001272796.1) or (EUJG_RS24315 and EUJG_RS13325) | -
ACOAAGPATI14: isotetradecanoyl-1-acylglycerol-3-phosphate O-acyltransferase | 1-isotetradecanoyl-sn-glycerol 3-phosphate (12-methyl-tridecanoyl, iso-C14) + fa1coa,Iso-C14:0 CoA Isotetradecanoyl-CoA → CoA + H+ + 1,2-diisotetradecanoyl-sn-glycerol 3-phosphate (12-methyl-tridecanoyl, iso-C14) | cytosol | 2.3.1.51 | EUJG_RS13505 or WP_000965703.1 | -
DASYNI14: isotetradecanoyl-phosphatidate cytidylyltransferase | CTP + H+ + 1,2-diisotetradecanoyl-sn-glycerol 3-phosphate (12-methyl-tridecanoyl, iso-C14) → CDP-1,2-diisotetradecanoylglycerol (12-methyl-tridecanoyl, iso-C14) + Diphosphate | cytosol | 2.7.7.41 | EUJG_RS22735 or WP_000922446.1 or EUJG_RS05280 | -
PGSAI14: isotetradecanoyl-CDPdiacylglycerolsn-glycerol-3-phosphate 3-phosphatidyltransferase | CDP-1,2-diisotetradecanoylglycerol (12-methyl-tridecanoyl, iso-C14) + Glycerol 3-phosphate → CMP + H+ + Phosphatidylglycerophosphate (12-methyltridecanoyl, iso-C14) | cytosol | 2.7.8.5 | EUJG_RS22740 or EUJG_RS19415 or WP_001160187.1 | -
PGPPI14: isotetradecanoyl-Phosphatidylglycerophosphate phosphohydrolase | H2O + Phosphatidylglycerophosphate (12-methyltridecanoyl, iso-C14) → Phosphatidylglycerol (12-methyltridecanoyl, iso-C14) + phosphate | cytosol | 3.1.3.27 | (WP_000154044.1 or EUJG_RS04040) or (EUJG_RS23225 or WP_001256538.1) | -
PSSAI14: isotetradecanoyl-CDPdiacylglycerol-serine O-phosphatidyltransferase | CDP-1,2-diisotetradecanoylglycerol (12-methyl-tridecanoyl, iso-C14) + L-serine → CMP + H+ + Phosphatidylserine (12-methyl-tridecanoyl, iso-C14) | cytosol | 2.7.8.8 | EUJG_RS15970 | -
PSDI14: isotetradecanoyl-phosphatidylserine decarboxylase | H+ + Phosphatidylserine (12-methyl-tridecanoyl, iso-C14) → CO2 + Phosphatidylethanolamine (12-methyl-tridecanoyl, iso-C14) | cytosol | 4.1.1.65 | EUJG_RS07295 | -
G3PATI15: isopentadecanoyl-glycerol-3-phosphate O-acyltransferase | Glycerol 3-phosphate + H+ + fa3coa,Iso-C15:0 CoA Isopentadecanoyl-CoA → 1-isopentadecanoyl-sn-glycerol 3-phosphate (13-methyl-tetradecanoyl, iso-C15) + CoA | cytosol | 2.3.1.15 | (WP_001272796.1 or EUJG_RS08075) or (EUJG_RS13325 and EUJG_RS24315) | -
ACOAAGPATI15: isopentadecanoyl-1-acylglycerol-3-phosphate O-acyltransferase | 1-isopentadecanoyl-sn-glycerol 3-phosphate (13-methyl-tetradecanoyl, iso-C15) + fa3coa,Iso-C15:0 CoA Isopentadecanoyl-CoA → CoA + H+ + 1,2-diisopentadecanoyl-sn-glycerol 3-phosphate (13-methyl-tetradecanoyl, iso-C15) | cytosol | 2.3.1.51 | EUJG_RS13505 or WP_000965703.1 | -
DASYNI15: isopentadecanoyl-phosphatidate cytidylyltransferase | CTP + H+ + 1,2-diisopentadecanoyl-sn-glycerol 3-phosphate (13-methyl-tetradecanoyl, iso-C15) → CDP-1,2-diisopentadecanoylglycerol (13-methyl-tetradecanoyl, iso-C15) + Diphosphate | cytosol | 2.7.7.41 | EUJG_RS05280 or WP_000922446.1 or EUJG_RS22735 | -
PGSAI15: isopentadecanoyl-CDPdiacylglycerolsn-glycerol-3-phosphate 3-phosphatidyltransferase | CDP-1,2-diisopentadecanoylglycerol (13-methyl-tetradecanoyl, iso-C15) + Glycerol 3-phosphate → CMP + H+ + Phosphatidylglycerophosphate (13-methyltetradecanoyl, iso-C15) | cytosol | 2.7.8.5 | EUJG_RS22740 or EUJG_RS19415 or WP_001160187.1 | -
PGPPI15: isopentadecanoyl-Phosphatidylglycerophosphate phosphohydrolase | H2O + Phosphatidylglycerophosphate (13-methyltetradecanoyl, iso-C15) → Phosphatidylglycerol (13-methyltetradecanoyl, iso-C15) + phosphate | cytosol | 3.1.3.27 | (EUJG_RS04040 or WP_000154044.1) or (WP_001256538.1 or EUJG_RS23225) | -
PSSAI15: isopentadecanoyl-CDPdiacylglycerol-serine O-phosphatidyltransferase | CDP-1,2-diisopentadecanoylglycerol (13-methyl-tetradecanoyl, iso-C15) + L-serine → CMP + H+ + Phosphatidylserine (13-methyl-tetradecanoyl, iso-C15) | cytosol | 2.7.8.8 | EUJG_RS15970 | -
PSDI15: isopentadecanoyl-phosphatidylserine decarboxylase | H+ + Phosphatidylserine (13-methyl-tetradecanoyl, iso-C15) → CO2 + Phosphatidylethanolamine (13-methyl-tetradecanoyl, iso-C15) | cytosol | 4.1.1.65 | EUJG_RS07295 | -
G3PATI16: isohexadecanoyl-glycerol-3-phosphate O-acyltransferase | Glycerol 3-phosphate + H+ + fa6coa,Iso-C16:0 CoA Isohexadecanoyl-CoA → 1-isohexadecanoyl-sn-glycerol 3-phosphate (14-methyl-pentadecanoyl, iso-C16) + CoA | cytosol | 2.3.1.15 | (WP_001272796.1 or EUJG_RS08075) or (EUJG_RS13325 and EUJG_RS24315) | -
ACOAAGPATI16: isohexadecanoyl-1-acylglycerol-3-phosphate O-acyltransferase | 1-isohexadecanoyl-sn-glycerol 3-phosphate (14-methyl-pentadecanoyl, iso-C16) + fa6coa,Iso-C16:0 CoA Isohexadecanoyl-CoA → CoA + H+ + 1,2-diisohexadecanoyl-sn-glycerol 3-phosphate (14-methyl-pentadecanoyl, iso-C16) | cytosol | 2.3.1.51 | EUJG_RS13505 or WP_000965703.1 | -
DASYNI16: isohexadecanoyl-phosphatidate cytidylyltransferase | CTP + H+ + 1,2-diisohexadecanoyl-sn-glycerol 3-phosphate (14-methyl-pentadecanoyl, iso-C16) → CDP-1,2-diisohexadecanoylglycerol (14-methyl-pentadecanoyl, iso-C16) + Diphosphate | cytosol | 2.7.7.41 | EUJG_RS22735 or WP_000922446.1 or EUJG_RS05280 | -
PGSAI16: isohexadecanoyl-CDPdiacylglycerolsn-glycerol-3-phosphate 3-phosphatidyltransferase | CDP-1,2-diisohexadecanoylglycerol (14-methyl-pentadecanoyl, iso-C16) + Glycerol 3-phosphate → CMP + H+ + Phosphatidylglycerophosphate (14-methylpentadecanoyl, iso-C16) | cytosol | 2.7.8.5 | WP_001160187.1 or EUJG_RS22740 or EUJG_RS19415 | -
PGPPI16: isohexadecanoyl-Phosphatidylglycerophosphate phosphohydrolase | H2O + Phosphatidylglycerophosphate (14-methylpentadecanoyl, iso-C16) → Phosphatidylglycerol (14-methylpentadecanoyl, iso-C16) + phosphate | cytosol | 3.1.3.27 | (WP_000154044.1 or EUJG_RS04040) or (EUJG_RS23225 or WP_001256538.1) | -
PSSAI16: isohexadecanoyl-CDPdiacylglycerol-serine O-phosphatidyltransferase | CDP-1,2-diisohexadecanoylglycerol (14-methyl-pentadecanoyl, iso-C16) + L-serine → CMP + H+ + Phosphatidylserine (14-methyl-pentadecanoyl, iso-C16) | cytosol | 2.7.8.8 | EUJG_RS15970 | -
PSDI16: isohexadecanoyl-phosphatidylserine decarboxylase | H+ + Phosphatidylserine (14-methyl-pentadecanoyl, iso-C16) → CO2 + Phosphatidylethanolamine (14-methyl-pentadecanoyl, iso-C16) | cytosol | 4.1.1.65 | EUJG_RS07295 | -
G3PATI17: isoheptadecanoyl-glycerol-3-phosphate O-acyltransferase | Glycerol 3-phosphate + fa11coa, Iso-C17:0 CoA Isoheptadecanoyl-CoA → 1-isoheptadecanoyl-sn-glycerol 3-phosphate (15-methyl-hexadecanoyl, iso-C17) + CoA | cytosol | 2.3.1.15 | (EUJG_RS08075 or WP_001272796.1) or (EUJG_RS24315 and EUJG_RS13325) | -
ACOAAGPATI17: isoheptadecanoyl-1-acylglycerol-3-phosphate O-acyltransferase | 1-isoheptadecanoyl-sn-glycerol 3-phosphate (15-methyl-hexadecanoyl, iso-C17) + fa11coa, Iso-C17:0 CoA Isoheptadecanoyl-CoA → CoA + 1,2-diisoheptadecanoyl-sn-glycerol 3-phosphate (15-methyl-hexadecanoyl, iso-C17) | cytosol | 2.3.1.51 | WP_000965703.1 or EUJG_RS13505 | -
DASYNI17: isoheptadecanoyl-phosphatidate cytidylyltransferase | CTP + H+ + 1,2-diisoheptadecanoyl-sn-glycerol 3-phosphate (15-methyl-hexadecanoyl, iso-C17) → CDP-1,2-diisoheptadecanoylglycerol (15-methyl-hexadecanoyl, iso-C17) + Diphosphate | cytosol | 2.7.7.41 | WP_000922446.1 or EUJG_RS22735 or EUJG_RS05280 | -
PGSAI17: isoheptadecanoyl-CDPdiacylglycerolsn-glycerol-3-phosphate 3-phosphatidyltransferase | CDP-1,2-diisoheptadecanoylglycerol (15-methyl-hexadecanoyl, iso-C17) + Glycerol 3-phosphate → CMP + H+ + Phosphatidylglycerophosphate (15-methyl-hexadecanoyl, iso-C17) | cytosol | 2.7.8.5 | WP_001160187.1 or EUJG_RS22740 or EUJG_RS19415 | -
PGPPI17: isoheptadecanoyl-Phosphatidylglycerophosphate phosphohydrolase | H2O + Phosphatidylglycerophosphate (15-methyl-hexadecanoyl, iso-C17) → Phosphatidylglycerol (15-methyl-hexadecanoyl, iso-C17) + phosphate | cytosol | 3.1.3.27 | (WP_000154044.1 or EUJG_RS04040) or (EUJG_RS23225 or WP_001256538.1) | -
PSSAI17: isoheptadecanoyl-CDPdiacylglycerol-serine O-phosphatidyltransferase | CDP-1,2-diisoheptadecanoylglycerol (15-methyl-hexadecanoyl, iso-C17) + L-serine → CMP + H+ + Phosphatidylserine (15-methyl-hexadecanoyl, iso-C17) | cytosol | 2.7.8.8 | EUJG_RS15970 | -
PSDI17: isoheptadecanoyl-phosphatidylserine decarboxylase | H+ + Phosphatidylserine (15-methyl-hexadecanoyl, iso-C17) → CO2 + Phosphatidylethanolamine (15-methyl-hexadecanoyl, iso-C17) | cytosol | 4.1.1.65 | EUJG_RS07295 | -
G3PD1: Glycerol-3-Phosphate Dehydrogenase (NAD) | Glycerol 3-phosphate + NAD+ ⇌ Dihydroxyacetone phosphate + H+ + NADH | cytosol | 1.1.1.94 | EUJG_RS10515 or EUJG_RS10515 | -
ALKP: Alkaline Phosphatase | Dihydroxyacetone phosphate + H2O → glycerone + phosphate | cytosol | 3.1.3.1 | WP_001351506.1 or EUJG_RS04205 | -
GPOAT: Acyl-CoA:glycerone-phosphate O-acyltransferase | Acyl coenzyme A + Dihydroxyacetone phosphate ⇌ 1-acylglycerone 3-phosphate(2-) + CoA + H+ | cytosol | - | WP_001122789.1 or EUJG_RS08235 | -
G3PD2: glycerol-3-phosphate dehydrogenase (NADP) | Glycerol 3-phosphate + NADP+ → Dihydroxyacetone phosphate + H+ + NADPH | cytosol | 1.1.1.94 | EUJG_RS10515 or EUJG_RS10515 | -
G3PD5: glycerol-3-phosphate dehydrogenase (ubiquinone-8) | Glycerol 3-phosphate + Ubiquinone-8 → Dihydroxyacetone phosphate + Ubiquinol-8 | cytosol | 1.1.99.5 | WP_000448139.1 | -
G3PD6: glycerol-3-phosphate dehydrogenase (menaquinone-8) | Glycerol 3-phosphate + Menaquinone 8 → Dihydroxyacetone phosphate + Menaquinol 8 | cytosol | 1.1.99.5 | EUJG_RS11605 or ((WP_000857257.1 or EUJG_RS17725) and (WP_001209921.1 or EUJG_RS17720)) | -
G3PD7: glycerol-3-phosphate dehydrogenase (demethylmenaquinone-8) | 2-Demethylmenaquinone 8 + Glycerol 3-phosphate → 2-Demethylmenaquinol 8 + Dihydroxyacetone phosphate | cytosol | 1.1.99.5 | EUJG_RS11605 or ((WP_000857257.1 or EUJG_RS17725) and (EUJG_RS17720 or WP_001209921.1)) | -
G3PD8i: glycerol 3 phosphate dehydrogenase FAD irreversible | FAD + Glycerol 3-phosphate → Dihydroxyacetone phosphate + FADH2 | cytosol | - | (WP_001209921.1 or EUJG_RS17720) or EUJG_RS11605 or (EUJG_RS17725 or WP_000857257.1) or WP_000448139.1 | -
r0245: Glycerol:NADP+ Oxidoreductase | Glycerol + NADP+ ⇌ D-Glyceraldehyde + H+ + NADPH | cytosol | 1.1.1.72 | WP_001058807.1 | -
PSSA140: Phosphatidylserine syntase (n-C14:0) | CDP-1,2-ditetradecanoylglycerol + L-serine → CMP + H+ + phosphatidylserine (ditetradecanoyl, n-C14:0) | cytosol | 2.7.8.8 | EUJG_RS15970 | -
PSD140: Phosphatidylserine decarboxylase (n-C14:0) | H+ + phosphatidylserine (ditetradecanoyl, n-C14:0) → CO2 + phosphatidylethanolamine (ditetradecanoyl, n-C14:0) | cytosol | 4.1.1.65 | EUJG_RS07295 | -
ALAAH: N-Acyl-L-amino-acid amidohydrolase | N-Acyl-L-amino acid + H2O ⇌ R total + H+ + L-2-Amino acid | cytosol | - | WP_001277801.1 | -
CHCOAL: 6-carboxyhexanoate-CoA ligase | ATP + CoA + Pimelate → AMP + Pimeloyl-CoA + Diphosphate | cytosol | 6.2.1.14 | - | -
DAGK120: diacylglycerol kinase (n-C12:0) | 1,2-Diacyl-sn-glycerol (didodecanoyl, n-C12:0) + ATP → ADP + H+ + 1,2-didodecanoyl-sn-glycerol 3-phosphate | cytosol | 2.7.1.107 | WP_000002907.1 or EUJG_RS08070 | -
DAGK140: diacylglycerol kinase (n-C14:0) | 1,2-Diacyl-sn-glycerol (ditetradecanoyl, n-C14:0) + ATP → ADP + H+ + 1,2-ditetradecanoyl-sn-glycerol 3-phosphate | cytosol | 2.7.1.107 | EUJG_RS08070 or WP_000002907.1 | -
DAGK141: diacylglycerol kinase (n-C14:1) | 1,2-Diacyl-sn-glycerol (ditetradec-7-enoyl, n-C14:1) + ATP → ADP + H+ + 1,2-ditetradec-7-enoyl-sn-glycerol 3-phosphate | cytosol | 2.7.1.107 | WP_000002907.1 or EUJG_RS08070 | -
DAGK160: diacylglycerol kinase (n-C16:0) | 1,2-Diacyl-sn-glycerol (dihexadecanoyl, n-C16:0) + ATP → ADP + H+ + 1,2-dihexadecanoyl-sn-glycerol 3-phosphate | cytosol | 2.7.1.107 | EUJG_RS08070 or WP_000002907.1 | -
DAGK161: diacylglycerol kinase (n-C16:1) | 1,2-Diacyl-sn-glycerol (dihexadec-9-enoyl, n-C16:1) + ATP → ADP + H+ + 1,2-dihexadec-9-enoyl-sn-glycerol 3-phosphate | cytosol | 2.7.1.107 | WP_000002907.1 or EUJG_RS08070 | -
DAGK180: diacylglycerol kinase (n-C18:0) | 1,2-Diacyl-sn-glycerol (dioctadecanoyl, n-C18:0) + ATP → ADP + H+ + 1,2-dioctadecanoyl-sn-glycerol 3-phosphate | cytosol | 2.7.1.107 | WP_000002907.1 or EUJG_RS08070 | -
DAGK181: diacylglycerol kinase (n-C18:1) | 1,2-Diacyl-sn-glycerol (dioctadec-11-enoyl, n-C18:1) + ATP → ADP + H+ + 1,2-dioctadec-11-enoyl-sn-glycerol 3-phosphate | cytosol | 2.7.1.107 | WP_000002907.1 or EUJG_RS08070 | -
EPCTX: Ethanolamine-Phosphate Cytidylyltransferase | (2-Aminoethyl)phosphonate + CTP + H+ → CMP-2-aminoethylphosphonate + Diphosphate | cytosol | 2.7.7.14 | EUJG_RS03045 | -
GPDDA1: Glycerophosphodiester Phosphodiesterase (Glycerophosphocholine) | sn-Glycero-3-phosphocholine + H2O → Choline + Glycerol 3-phosphate + H+ | cytosol | 3.1.4.2, 3.1.4.46 | (WP_000779084.1 or EUJG_RS11490 or WP_000073609.1) or EUJG_RS17735 | -
CHOLDH: Choline dehydrogenase (NADP) | Choline + NADP+ ⇌ betaine aldehyde + H+ + NADPH | cytosol | - | EUJG_RS06765 or EUJG_RS22410 or EUJG_RS10635 or EUJG_RS04450 or WP_001386983.1 or WP_000061766.1 or WP_000737352.1 or EUJG_RS29245 or EUJG_RS23685 or EUJG_RS08915 | -
HMR_0634: Phosphatidylcholine:Sterol O-Acyltransferase | cholesterol + Phosphatidylcholine → lysophosphatidylcholine + cholesterol ester | cytosol | 2.3.1.43 | EUJG_RS02140 or WP_000524972.1 or WP_000118840.1 | -
LPCHOL23AM: Lysolecithin 2,3-acylmutase | 2-Acyl-Sn-Glycero-3-Phosphocholine ⇌ lysophosphatidylcholine | cytosol | - | EUJG_RS12740 or WP_000071141.1 | -
IAHDGK: anteisoheptadecanoyl-Diacylglycerol kinase | 1,2-Dianteisoheptadecanoyl-sn-glycerol + ATP → ADP + H+ + 1,2-dianteisoheptadecanoyl-sn-glycerol 3-phosphate (14-methyl-hexadecanoyl, anteiso-C17) | cytosol | 2.7.1.107 | WP_000002907.1 or EUJG_RS08070 | -
IAPDGK: anteisopentadecanoyl-Diacylglycerol kinase | 1,2-Dianteisopentadecanoyl-sn-glycerol + ATP → ADP + H+ + 1,2-dianteisopentadecanoyl-sn-glycerol 3-phosphate (12-methyl-tetradecanoyl, anteiso-C15) | cytosol | 2.7.1.107 | EUJG_RS08070 or WP_000002907.1 | -
IHDGK: isoheptadecanoyl-Diacylglycerol kinase | 1,2-Diisoheptadecanoyl-sn-glycerol + ATP → ADP + H+ + 1,2-diisoheptadecanoyl-sn-glycerol 3-phosphate (15-methyl-hexadecanoyl, iso-C17) | cytosol | 2.7.1.107 | EUJG_RS08070 or WP_000002907.1 | -
IHXDGK: isohexadecanoyl-Diacylglycerol kinase | 1,2-Diisohexadecanoyl-sn-glycerol + ATP → ADP + H+ + 1,2-diisohexadecanoyl-sn-glycerol 3-phosphate (14-methyl-pentadecanoyl, iso-C16) | cytosol | 2.7.1.107 | EUJG_RS08070 or WP_000002907.1 | -
IPDGK: isopentadecanoyl-Diacylglycerol kinase | 1,2-Diisopentadecanoyl-sn-glycerol + ATP → ADP + H+ + 1,2-diisopentadecanoyl-sn-glycerol 3-phosphate (13-methyl-tetradecanoyl, iso-C15) | cytosol | 2.7.1.107 | EUJG_RS08070 or WP_000002907.1 | -
ITDGK: isotetradecanoyl-Diacylglycerol kinase | 1,2-Diisotetradecanoyl-sn-glycerol + ATP → ADP + H+ + 1,2-diisotetradecanoyl-sn-glycerol 3-phosphate (12-methyl-tridecanoyl, iso-C14) | cytosol | 2.7.1.107 | WP_000002907.1 or EUJG_RS08070 | -
LPLIPAL1E120: Lysophospholipase L1 (2-acylglycerophosphoethanolamine, n-C12:0) | 1-Acyl-sn-glycero-3-phosphoethanolamine (n-C12:0) + H2O → laurate + sn-Glycero-3-phosphoethanolamine + H+ | cytosol | 3.1.1.5 | WP_000487654.1 or EUJG_RS09175 | -
GPDDA2: Glycerophosphodiester phosphodiesterase (Glycerophosphoethanolamine) | sn-Glycero-3-phosphoethanolamine + H2O → Ethanolamine + Glycerol 3-phosphate + H+ | cytosol | 3.1.4.46 | (WP_000073609.1 or WP_000779084.1 or EUJG_RS11490) or EUJG_RS17735 | -
LPLIPAL1E140: Lysophospholipase L1 (2-acylglycerophosphoethanolamine, n-C14:0) | 1-Acyl-sn-glycero-3-phosphoethanolamine (n-C14:0) + H2O → sn-Glycero-3-phosphoethanolamine + H+ + tetradecanoate (n-C14:0) | cytosol | 3.1.1.5 | EUJG_RS09175 or WP_000487654.1 | -
LPLIPAL1E141: Lysophospholipase L1 (2-acylglycerophosphoethanolamine, n-C14:1) | 1-Acyl-sn-glycero-3-phosphoethanolamine (n-C14:1) + H2O → sn-Glycero-3-phosphoethanolamine + H+ + tetradecenoate (n-C14:1) | cytosol | 3.1.1.5 | EUJG_RS09175 or WP_000487654.1 | -
LPLIPAL1E160: Lysophospholipase L1 (2-acylglycerophosphoethanolamine, n-C16:0) | 1-Acyl-sn-glycero-3-phosphoethanolamine (n-C16:0) + H2O → sn-Glycero-3-phosphoethanolamine + H+ + Hexadecanoate (n-C16:0) | cytosol | 3.1.1.5 | EUJG_RS09175 or WP_000487654.1 | -
LPLIPAL1E161: Lysophospholipase L1 (2-acylglycerophosphoethanolamine, n-C16:1) | 1-Acyl-sn-glycero-3-phosphoethanolamine (n-C16:1) + H2O → sn-Glycero-3-phosphoethanolamine + H+ + Hexadecenoate (n-C16:1) | cytosol | 3.1.1.5 | EUJG_RS09175 or WP_000487654.1 | -
LPLIPAL1E180: Lysophospholipase L1 (2-acylglycerophosphoethanolamine, n-C18:0) | 1-Acyl-sn-glycero-3-phosphoethanolamine (n-C18:0) + H2O → sn-Glycero-3-phosphoethanolamine + H+ + octadecanoate (n-C18:0) | cytosol | 3.1.1.5 | WP_000487654.1 or EUJG_RS09175 | -
LPLIPAL1E181: Lysophospholipase L1 (2-acylglycerophosphoethanolamine, n-C18:1) | 1-Acyl-sn-glycero-3-phosphoethanolamine (n-C18:1) + H2O → sn-Glycero-3-phosphoethanolamine + H+ + octadecenoate (n-C18:1) | cytosol | 3.1.1.5 | EUJG_RS09175 or WP_000487654.1 | -
LPLIPAL1G120: Lysophospholipase L1 (2-acylglycerophosphoglycerol, n-C12:0) | 1-Acyl-sn-glycero-3-phosphoglycerol (n-C12:0) + H2O → laurate + Glycerophosphoglycerol + H+ | cytosol | 3.1.1.5 | WP_000487654.1 or EUJG_RS09175 | -
GPDDA4: Glycerophosphodiester phosphodiesterase (Glycerophosphoglycerol) | Glycerophosphoglycerol + H2O → Glycerol 3-phosphate + Glycerol + H+ | cytosol | 3.1.4.46 | (WP_000073609.1 or EUJG_RS11490 or WP_000779084.1) or EUJG_RS17735 | -
LPLIPAL1G140: Lysophospholipase L1 (2-acylglycerophosphoglycerol, n-C14:0) | 1-Acyl-sn-glycero-3-phosphoglycerol (n-C14:0) + H2O → Glycerophosphoglycerol + H+ + tetradecanoate (n-C14:0) | cytosol | 3.1.1.5 | EUJG_RS09175 or WP_000487654.1 | -
LPLIPAL1G141: Lysophospholipase L1 (2-acylglycerophosphoglycerol, n-C14:1) | 1-Acyl-sn-glycero-3-phosphoglycerol (n-C14:1) + H2O → Glycerophosphoglycerol + H+ + tetradecenoate (n-C14:1) | cytosol | 3.1.1.5 | WP_000487654.1 or EUJG_RS09175 | -
LPLIPAL1G160: Lysophospholipase L1 (2-acylglycerophosphoglycerol, n-C16:0) | 1-Acyl-sn-glycero-3-phosphoglycerol (n-C16:0) + H2O → Glycerophosphoglycerol + H+ + Hexadecanoate (n-C16:0) | cytosol | 3.1.1.5 | WP_000487654.1 or EUJG_RS09175 | -
LPLIPAL1G161: Lysophospholipase L1 (2-acylglycerophosphoglycerol, n-C16:1) | 1-Acyl-sn-glycero-3-phosphoglycerol (n-C16:1) + H2O → Glycerophosphoglycerol + H+ + Hexadecenoate (n-C16:1) | cytosol | 3.1.1.5 | EUJG_RS09175 or WP_000487654.1 | -
LPLIPAL1G180: Lysophospholipase L1 (2-acylglycerophosphoglycerol, n-C18:0) | 1-Acyl-sn-glycero-3-phosphoglycerol (n-C18:0) + H2O → Glycerophosphoglycerol + H+ + octadecanoate (n-C18:0) | cytosol | 3.1.1.5 | EUJG_RS09175 or WP_000487654.1 | -
LPLIPAL1G181: Lysophospholipase L1 (2-acylglycerophosphoglycerol, n-C18:1) | 1-Acyl-sn-glycero-3-phosphoglycerol (n-C18:1) + H2O → Glycerophosphoglycerol + H+ + octadecenoate (n-C18:1) | cytosol | 3.1.1.5 | EUJG_RS09175 or WP_000487654.1 | -
LPLIPAL2A120: Lysophospholipase L2 (2-acylglycerophosphotidate, n-C12:0) | 2-dodecanoyl-sn-glycerol 3-phosphate + H2O → laurate + Glycerol 3-phosphate + 2 H+ | cytosol | 3.1.1.5 | EUJG_RS09175 or WP_000487654.1 | -
LPLIPAL2A140: Lysophospholipase L2 (2-acylglycerophosphotidate, n-C14:0) | 2-tetradecanoyl-sn-glycerol 3-phosphate + H2O → Glycerol 3-phosphate + 2 H+ + tetradecanoate (n-C14:0) | cytosol | 3.1.1.5 | EUJG_RS09175 or WP_000487654.1 | -
LPLIPAL2A141: Lysophospholipase L2 (2-acylglycerophosphotidate, n-C14:1) | 2-tetradec-7-enoyl-sn-glycerol 3-phosphate + H2O → Glycerol 3-phosphate + 2 H+ + tetradecenoate (n-C14:1) | cytosol | 3.1.1.5 | WP_000487654.1 or EUJG_RS09175 | -
LPLIPAL2A160: Lysophospholipase L2 (2-acylglycerophosphotidate, n-C16:0) | 2-hexadecanoyl-sn-glycerol 3-phosphate + H2O → Glycerol 3-phosphate + 2 H+ + Hexadecanoate (n-C16:0) | cytosol | 3.1.1.5 | EUJG_RS09175 or WP_000487654.1 | -
LPLIPAL2A161: Lysophospholipase L2 (2-acylglycerophosphotidate, n-C16:1) | 2-hexadec-9-enoyl-sn-glycerol 3-phosphate + H2O → Glycerol 3-phosphate + 2 H+ + Hexadecenoate (n-C16:1) | cytosol | 3.1.1.5 | EUJG_RS09175 or WP_000487654.1 | -
LPLIPAL2A180: Lysophospholipase L2 (2-acylglycerophosphotidate, n-C18:0) | 2-octadecanoyl-sn-glycerol 3-phosphate + H2O → Glycerol 3-phosphate + 2 H+ + octadecanoate (n-C18:0) | cytosol | 3.1.1.5 | EUJG_RS09175 or WP_000487654.1 | -
LPLIPAL2A181: Lysophospholipase L2 (2-acylglycerophosphotidate, n-C18:1) | 2-octadec-11-enoyl-sn-glycerol 3-phosphate + H2O → Glycerol 3-phosphate + 2 H+ + octadecenoate (n-C18:1) | cytosol | 3.1.1.5 | EUJG_RS09175 or WP_000487654.1 | -
LPLIPAL2E120: Lysophospholipase L2 (2-acylglycerophosphoethanolamine, n-C12:0) | 2-Acyl-sn-glycero-3-phosphoethanolamine (n-C12:0) + H2O → laurate + sn-Glycero-3-phosphoethanolamine + H+ | cytosol | 3.1.1.5 | WP_000487654.1 or EUJG_RS09175 | -
LPLIPAL2E140: Lysophospholipase L2 (2-acylglycerophosphoethanolamine, n-C14:0) | 2-Acyl-sn-glycero-3-phosphoethanolamine (n-C14:0) + H2O → sn-Glycero-3-phosphoethanolamine + H+ + tetradecanoate (n-C14:0) | cytosol | 3.1.1.5 | EUJG_RS09175 or WP_000487654.1 | -
LPLIPAL2E141: Lysophospholipase L2 (2-acylglycerophosphoethanolamine, n-C14:1) | 2-Acyl-sn-glycero-3-phosphoethanolamine (n-C14:1) + H2O → sn-Glycero-3-phosphoethanolamine + H+ + tetradecenoate (n-C14:1) | cytosol | 3.1.1.5 | WP_000487654.1 or EUJG_RS09175 | -
LPLIPAL2E160: Lysophospholipase L2 (2-acylglycerophosphoethanolamine, n-C16:0) | 2-Acyl-sn-glycero-3-phosphoethanolamine (n-C16:0) + H2O → sn-Glycero-3-phosphoethanolamine + H+ + Hexadecanoate (n-C16:0) | cytosol | 3.1.1.5 | WP_000487654.1 or EUJG_RS09175 | -
LPLIPAL2E161: Lysophospholipase L2 (2-acylglycerophosphoethanolamine, n-C16:1) | 2-Acyl-sn-glycero-3-phosphoethanolamine (n-C16:1) + H2O → sn-Glycero-3-phosphoethanolamine + H+ + Hexadecenoate (n-C16:1) | cytosol | 3.1.1.5 | WP_000487654.1 or EUJG_RS09175 | -
LPLIPAL2E180: Lysophospholipase L2 (2-acylglycerophosphoethanolamine, n-C18:0) | 2-Acyl-sn-glycero-3-phosphoethanolamine (n-C18:0) + H2O → sn-Glycero-3-phosphoethanolamine + H+ + octadecanoate (n-C18:0) | cytosol | 3.1.1.5 | EUJG_RS09175 or WP_000487654.1 | -
LPLIPAL2E181: Lysophospholipase L2 (2-acylglycerophosphoethanolamine, n-C18:1) | 2-Acyl-sn-glycero-3-phosphoethanolamine (n-C18:1) + H2O → sn-Glycero-3-phosphoethanolamine + H+ + octadecenoate (n-C18:1) | cytosol | 3.1.1.5 | EUJG_RS09175 or WP_000487654.1 | -
LPLIPAL2G120: Lysophospholipase L2 (2-acylglycerophosphoglycerol, n-C12:0) | 2-Acyl-sn-glycero-3-phosphoglycerol (n-C12:0) + H2O → laurate + Glycerophosphoglycerol + H+ | cytosol | 3.1.1.5 | EUJG_RS09175 or WP_000487654.1 | -
LPLIPAL2G140: Lysophospholipase L2 (2-acylglycerophosphoglycerol, n-C14:0) | 2-Acyl-sn-glycero-3-phosphoglycerol (n-C14:0) + H2O → Glycerophosphoglycerol + H+ + tetradecanoate (n-C14:0) | cytosol | 3.1.1.5 | WP_000487654.1 or EUJG_RS09175 | -
LPLIPAL2G141: Lysophospholipase L2 (2-acylglycerophosphoglycerol, n-C14:1) | 2-Acyl-sn-glycero-3-phosphoglycerol (n-C14:1) + H2O → Glycerophosphoglycerol + H+ + tetradecenoate (n-C14:1) | cytosol | 3.1.1.5 | WP_000487654.1 or EUJG_RS09175 | -
LPLIPAL2G160: Lysophospholipase L2 (2-acylglycerophosphoglycerol, n-C16:0) | 2-Acyl-sn-glycero-3-phosphoglycerol (n-C16:0) + H2O → Glycerophosphoglycerol + H+ + Hexadecanoate (n-C16:0) | cytosol | 3.1.1.5 | WP_000487654.1 or EUJG_RS09175 | -
LPLIPAL2G161: Lysophospholipase L2 (2-acylglycerophosphoglycerol, n-C16:1) | 2-Acyl-sn-glycero-3-phosphoglycerol (n-C16:1) + H2O → Glycerophosphoglycerol + H+ + Hexadecenoate (n-C16:1) | cytosol | 3.1.1.5 | WP_000487654.1 or EUJG_RS09175 | -
LPLIPAL2G180: Lysophospholipase L2 (2-acylglycerophosphoglycerol, n-C18:0) | 2-Acyl-sn-glycero-3-phosphoglycerol (n-C18:0) + H2O → Glycerophosphoglycerol + H+ + octadecanoate (n-C18:0) | cytosol | 3.1.1.5 | WP_000487654.1 or EUJG_RS09175 | -
LPLIPAL2G181: Lysophospholipase L2 (2-acylglycerophosphoglycerol, n-C18:1) | 2-Acyl-sn-glycero-3-phosphoglycerol (n-C18:1) + H2O → Glycerophosphoglycerol + H+ + octadecenoate (n-C18:1) | cytosol | 3.1.1.5 | EUJG_RS09175 or WP_000487654.1 | -
SERPEAPH: Serine-phosphoethanolamine ethanolaminephosphohydrolase | H2O + Serine phosphoethanolamine ⇌ O-phosphonatoethanaminium(1-) + H+ + L-serine | cytosol | - | EUJG_RS13450 | -
PETHCT: Phosphoethanolamine Cytidyltransferase | CTP + O-phosphonatoethanaminium(1-) + H+ → CDP-ethanolamine(1-) + Diphosphate | cytosol | 2.7.7.14 | EUJG_RS03045 | -
AGLPET: Alkyl Acylglycerol Phosphoethanolamine Transferase | 1-alkyl 2-acylglycerol + CDP-ethanolamine(1-) + H+ → 1-alkyl 2-acylglycerol 3-phosphoethanolamine + CMP + H2O | cytosol | - | EUJG_RS05700 or WP_000964131.1 | -
r0480: S-Adenosyl-L-Methionine:Ethanolamine-Phosphate N-Methyltransferase | S-Adenosyl-L-methionine + O-phosphonatoethanaminium(1-) ⇌ N-methylethanolaminium phosphate(1-) + S-Adenosyl-L-homocysteine + H+ | cytosol | 2.1.1.103 | WP_000139040.1 | -
MEAPCT: CTP:N-methylethanolamine-phosphate cytidylyltransferase | N-methylethanolaminium phosphate(1-) + CTP + H+ ⇌ CDP-N-methylethanolamine + Diphosphate | cytosol | - | WP_000246138.1 or EUJG_RS15285 | -